1,2-dichloroethane degradation in an organism or community that the file does not name
Subsystem of Fischerella-sp-NIES-3754 (paromita98/RECONSTRUCTION-OF-GENOME-SCALE-METABOLIC-MODEL), a genome-scale metabolic model of an organism or community that the file does not name. It holds 5 reactions and 2 genes.

1. Acetaldehyde:NADP+ oxidoreductase, EC 1.2.1.5
   H2O + NADP + Acetaldehyde => 2 H+ + NADPH + Acetate  (cytosol)
   Genes: NZ_AP017305_1_5583298_5581862
   KEGG R00711; MetaNetX MNXR95750

2. 6-Oxohexanoate:NADP oxidoreductase, EC 1.2.1.63
   H2O + NADP + 6-Oxohexanoate <=> 2 H+ + NADPH + Adipate  (cytosol)
   Genes: NZ_AP017305_1_5583304_5581871
   KEGG R05099; MetaNetX MNXR109317

3. Chloroacetic acid halidohydrolase, EC 3.8.1.3
   H2O + Chloroacetic acid <=> H+ + Glycolate + Cl-  (cytosol)
   KEGG R05287; MetaNetX MNXR109458

4. rxn02050, EC 3.8.1.3
   H+ + Glycolate + F- <=> H2O + HFA  (cytosol)
   KEGG R02857; MetaNetX MNXR107779

5. Haloacetate halidohydrolase, EC 3.8.1.3
   H2O + Haloacetate <=> H+ + Glycolate + Halide  (cytosol)
   MetaNetX MNXR107447